Pathway: Sulfur cycle - Marinomonas posidonica
KEGG pathway mpc01320
Organism: Marinomonas posidonica (Prokaryotes > Bacteria > other Gammaproteobacteria > Marinomonas)
Genes are placed on KEGG's reference pathway by orthology. The organism may not use every step.
Only part of this genome's gene assignments is listed here.
Class: Pathway map

Reactions:
  Sulfate => Adenylyl sulfate. ATP + Sulfate <=> Diphosphate + Adenylyl sulfate (R00529, EC 2.7.7.4). Catalysed by sulfate adenylyltransferase subunit 1: Mar181_1773.

Modules complete in this genome:
  Cysteine biosynthesis, serine => cysteine (M00021)
  Dimethylsulfoniopropionate (DMSP) degradation, cleavage pathway, DMSP => acetyl-CoA (M00991)
